Mycoplasmatales_NWS_MAG_00008_testmultiplegenomes (TheMEMOLab/SalmonMicrobialGenomeAtlas_SMGA): genome-scale metabolic model of an organism or community that the file does not name
File Mycoplasmatales_NWS_MAG_00008_testmultiplegenomes.mat in the GitHub repository TheMEMOLab/SalmonMicrobialGenomeAtlas_SMGA.
Created by DEMETER, Molecular Systems Physiology group

The model has 730 reactions, 729 metabolites and 300 genes. Metabolites by compartment: cytosol 612, extracellular space 117.

Subsystems (reactions, genes):
- Exchange/demand reaction: 122, 92
- Transport, extracellular: 121, 45
- Glycerophospholipid metabolism: 88, 5
- Nucleotide interconversion: 44, 20
- Cell wall biosynthesis: 40, 20
- Lipopolysaccharide biosynthesis: 29, 0
- Fatty acid synthesis: 26, 0
- Glycolysis/gluconeogenesis: 23, 20
- Ubiquinone and other terpenoid-quinone biosynthesis: 20, 0
- Peptide metabolism: 18, 2
- Terpenoid backbone biosynthesis: 12, 4
- NAD metabolism: 12, 4
- Starch and sucrose metabolism: 10, 5
- Aminosugar metabolism: 9, 8
- Reactions with no subsystem: 9, 6
- Pentose phosphate pathway: 9, 11
- Vitamin B12 metabolism: 8, 0
- Purine catabolism: 8, 2
- Glycine, serine, alanine, and threonine metabolism: 8, 4
- Folate metabolism: 7, 3
- Pyrimidine synthesis: 7, 10
- Pyrimidine catabolism: 6, 4
- Pyruvate metabolism: 6, 8
- CoA synthesis: 6, 1
- Lysine metabolism: 6, 3
- Pentose and glucuronate interconversions: 6, 6
- Glutamate metabolism: 6, 7
- Methionine and cysteine metabolism: 4, 3
- Vitamin B2 metabolism: 4, 2
- Fructose and mannose metabolism: 4, 4
- Valine, leucine, and isoleucine metabolism: 4, 1
- Nucleotide salvage pathway: 3, 2
- Alanine and aspartate metabolism: 3, 3
- Glutathione metabolism: 3, 3
- Cholesterol metabolism: 3, 1
- Galactose metabolism: 3, 3
- Heme synthesis: 3, 0
- Glyoxylate and dicarboxylate metabolism: 3, 3
- Urea cycle: 2, 1
- Phenylalanine metabolism: 2, 2
- Nucleotide sugar metabolism: 2, 0
- Thiamine metabolism: 2, 0
- Propanoate metabolism: 2, 4
- Purine synthesis: 1, 1
- Nitrogen metabolism: 1, 0
- Arginine and proline metabolism: 1, 1
- Fatty acid oxidation: 1, 0
- Citric acid cycle: 1, 2
- Inositol phosphate metabolism: 1, 2
- Oxidative phosphorylation: 1, 1
- Histone phosphorylation: 1, 1
- Vitamin B6 metabolism: 1, 0
- Tryptophan metabolism: 1, 0
- Others: 1, 0
- Carbon fixation in photosynthetic organisms: 1, 0
- Selenoamino acid metabolism: 1, 1
- Plant polysaccharide degradation: 1, 1
- Sulfur metabolism: 1, 2
- ROS detoxification: 1, 3
- Unassigned: 1, 1